Tryptophan metabolism in Enterobacter aerogenes EA1509E
Subsystem of AGORA2 Enterobacter aerogenes EA1509E, a genome-scale metabolic model of Enterobacter aerogenes EA1509E, version 2.01. It holds 18 reactions and 35 genes.

1. 5-Hydroxy-L-Tryptophan Decarboxy-Lyase, EC 4.1.1.28
   5-hydroxy-L-tryptophan + H+ → CO2 + Serotonin  (cytosol)
   Genes: EAEROS_RS18800 or ppc [WP_015368915.1]
   MetaNetX MNXR95078

2. 5-Hydroxykynurenamine Decarboxy-Lyase, EC 4.1.1.28
   5-hydroxykynurenine + H+ → 5-Hydroxykynurenamine + CO2  (cytosol)
   Genes: EAEROS_RS18800 or ppc [WP_015368915.1]
   MetaNetX MNXR279

3. Acetyl Coenzyme A C-Acetyltransferase, EC 2.3.1.9
   2 Acetyl-CoA ⇌ Acetoacetyl-CoA + CoA  (cytosol)
   Genes: (EAEROS_RS08600 or EAEROS_RS18330 or WP_015365536.1 or WP_015368838.1 or WP_015366934.1 or EAEROS_RS01440) or (EAEROS_RS05775 or EAEROS_RS18330 or EAEROS_RS07965 or WP_015366342.1 or EAEROS_RS08600 or WP_015366806.1 or I6L72_RS19325 [WP_015369905.1] or EAEROS_RS01440)
   Rhea 21039; KEGG R00238; MetaNetX MNXR95194

4. S-Adenosyl-L-Methionine:N-Acetylserotonin O-Methyltransferase, EC 2.1.1.4
   5-Hydroxyindoleacetate + S-Adenosyl-L-methionine → 5-Methoxyindoleacetate + S-Adenosyl-L-homocysteine + H+  (cytosol)
   Genes: WP_071609812.1

5. S-Adenosyl-L-Homocysteine:N-Acetylserotonin O-Methyltransferase, EC 2.1.1.4
   N-acetylserotonin + S-Adenosyl-L-methionine → S-Adenosyl-L-homocysteine + H+ + melatonin  (cytosol)
   Genes: WP_071609812.1
   MetaNetX MNXR95418

6. anthranilate synthase, EC 4.1.3.27
   chorismate + L-glutamine → anthranilate + L-glutamate + H+ + Pyruvate  (cytosol)
   Genes: 935296.3.631_1.peg or 935296.3.988_2_5.peg or 935296.3.989_1.peg
   MetaNetX MNXR32743

7. anthranilate phosphoribosyltransferase, EC 2.4.2.18
   anthranilate + 5-Phospho-alpha-D-ribose 1-diphosphate → Diphosphate + N-(5-Phospho-D-ribosyl)anthranilate  (cytosol)
   Genes: 935296.3.988_2_5.peg
   MetaNetX MNXR68365

8. phosphoribosylanthranilate isomerase, EC 5.3.1.24
   N-(5-Phospho-D-ribosyl)anthranilate ⇌ 1-(2-Carboxyphenylamino)-1-deoxy-D-ribulose 5-phosphate  (cytosol)
   Genes: 935296.3.987_9_6.peg
   MetaNetX MNXR4422

9. indole-3-glycerol-phosphate synthase, EC 4.1.1.48
   1-(2-Carboxyphenylamino)-1-deoxy-D-ribulose 5-phosphate + H+ → C-(3-Indolyl)-glycerol 3-phosphate + CO2 + H2O  (cytosol)
   Genes: 935296.3.987_9_6.peg
   MetaNetX MNXR3091

10. tryptophan synthase (indoleglycerol phosphate), EC 4.2.1.20
   C-(3-Indolyl)-glycerol 3-phosphate + L-serine → Glyceraldehyde 3-phosphate + H2O + L-tryptophan  (cytosol)
   Genes: 935296.3.985_10.peg or 935296.3.986_11.peg
   MetaNetX MNXR7565

11. (1S,2R)-1-C-(indol-3-yl)glycerol 3-phosphate, EC 4.2.1.20
   C-(3-Indolyl)-glycerol 3-phosphate ⇌ Glyceraldehyde 3-phosphate + Indole  (cytosol)
   Genes: (EAEROS_RS05105 and EAEROS_RS05110) or (WP_004175376.1 or EAEROS_RS14085 or EAEROS_RS03445)
   MetaNetX MNXR9546

12. tryptophan synthase (indole), EC 4.2.1.122, 4.2.1.20
   Indole + L-serine → H2O + L-tryptophan  (cytosol)
   Genes: (EAEROS_RS05105 and EAEROS_RS05110) or (EAEROS_RS03445 or EAEROS_RS14085 or WP_004175376.1)

13. L-Tryptophan Decarboxy-Lyase, EC 4.1.1.28
   H+ + L-tryptophan → CO2 + Tryptamine  (cytosol)
   Genes: ppc [WP_015368915.1] or EAEROS_RS18800
   Rhea 30342; KEGG R00685; MetaNetX MNXR101250

14. anthranilate synthase 2, EC 4.1.3.27
   chorismate + Ammonium → anthranilate + H2O + H+ + Pyruvate  (cytosol)
   Genes: EAEROS_RS05125 and EAEROS_RS05120
   MetaNetX MNXR81688

15. 5-(2-Formylethyl)-4,6-dihydroxypicolinate: NADP+ Oxidoreductase
   5-(beta-Formylethyl)-4,6-dihydroxypicolinate + H2O + NADP+ ⇌ 5-(beta-Carboxyethyl)-4,6-dihydroxypicolinate + 2 H+ + NADPH  (cytosol)
   Genes: I6L72_RS16820 [WP_015365551.1] or WP_015369342.1 or EAEROS_RS20950

16. 5-(2-Formylethyl)-4,6-dihydroxypicolinate: NAD+ Oxidoreductase
   5-(beta-Formylethyl)-4,6-dihydroxypicolinate + H2O + NAD+ ⇌ 5-(beta-Carboxyethyl)-4,6-dihydroxypicolinate + 2 H+ + NADH  (cytosol)
   Genes: WP_015369342.1 or I6L72_RS16820 [WP_015365551.1] or EAEROS_RS20950

17. Catalase, EC 1.11.1.6
   2 3-hydroxyanthranilate + 4 O2 → Cinnavalininate + 2 Hydrogen peroxide + 4 H+ + 2 superoxide  (cytosol)
   Genes: EAEROS_RS06585 or WP_015366189.1 or EAEROS_RS23660 or EAEROS_RS05020
   KEGG R02670

18. Picolinic Acid Decarboxylase, EC 4.1.1.45
   cis,cis-2-amino-3-(3-oxoprop-1-enyl)but-2-enedioate + H+ → 2-aminomuconate 6-semialdehyde(1-) + CO2  (cytosol)
   Genes: WP_015369374.1
   Rhea 16560; KEGG R04323; MetaNetX MNXR102410